One subsystem of KBase model GCF_000145615.1, a genome-scale metabolic model of Thermoanaerobacterium thermosaccharolyticum DSM 571: 13 reactions and 11 genes.
The model file names no subsystems; reactions are grouped by the subsystem or pathway that their identifiers have in BiGG, VMH, KEGG or MetaCyc, so a group may be only a fragment of its pathway.

- H2O + Nicotinamide ribonucleotide -> Phosphate + N-Ribosylnicotinamide in the cytosol. Nicotinamide ribonucleotide phosphohydrolase (EC 3.1.3.5), encoded by TTHE_RS11675.
- Phosphate + N-Ribosylnicotinamide <-> H+ + Nicotinamide + Ribose 1-phosphate in the cytosol. N-Ribosylnicotinamide:orthophosphate ribosyltransferase (EC 2.4.2.1), encoded by deoD or TTHE_RS08460.
- H2O + Nicotinamide -> NH3 + Niacin in the cytosol. Nicotinamide amidohydrolase (EC 3.5.1.19, 3.5.1.4), encoded by TTHE_RS03565.
- Phosphate + Nicotinate D-ribonucleoside <-> H+ + Niacin + Ribose 1-phosphate in the cytosol. Nicotinate D-ribonucleoside:orthophosphate ribosyltransferase (EC 2.4.2.1), encoded by deoD.
- PPi + Nicotinate ribonucleotide <-> PRPP + Niacin in the cytosol. Nicotinate D-ribonucleotide:diphosphate phosphoribosyltransferase (EC 2.4.2.11), encoded by TTHE_RS05475.
- H+ + PRPP + Quinolinate -> CO2 + PPi + Nicotinate ribonucleotide in the cytosol. Nicotinate-nucleotide:pyrophosphate phosphoribosyltransferase (carboxylating) (EC 2.4.2.19), encoded by nadC.
- H2O + Nicotinate ribonucleotide -> Phosphate + Nicotinate D-ribonucleoside in the cytosol. Nicotinate D-ribonucleotide phosphohydrolase (EC 3.1.3.5), encoded by TTHE_RS11675.
- ATP + Nicotinate ribonucleotide <-> PPi + Deamido-NAD in the cytosol. ATP:nicotinamide-nucleotide adenylyltransferase (EC 2.7.7.1, 2.7.7.18), encoded by nadD.
- H2O + ATP + L-Glutamine + Deamido-NAD -> NAD + PPi + AMP + L-Glutamate + 2 H+ in the cytosol. Deamido-NAD+:L-glutamine amido-ligase (AMP-forming) (EC 6.3.5.1), encoded by TTHE_RS04475.
- ATP + NH3 + Deamido-NAD -> NAD + PPi + AMP + 2 H+ in the cytosol. deamido-NAD+:ammonia ligase (AMP-forming) (EC 6.3.1.5, 6.3.5.1), encoded by TTHE_RS04475.
- ATP + NAD <-> NADP + ADP + H+ in the cytosol. ATP:NAD+ 2'-phosphotransferase (EC 2.7.1.23), encoded by TTHE_RS06535.
- O2 + L-Aspartate -> H2O2 + H+ + Iminoaspartate in the cytosol. L-aspartate:oxygen oxidoreductase (EC 1.4.3.16), encoded by nadB.
- Glycerone-phosphate + Iminoaspartate -> 2 H2O + Phosphate + Quinolinate in the cytosol. glycerone phosphate:iminosuccinate alkyltransferase (cyclizing) (EC 2.5.1.72), encoded by nadA.

Subsystem: Nicotinate and nicotinamide metabolism